AGORA2 Salmonella enterica subsp enterica serovar Enteritidis str CDC 2010K 1725: Tetrahydrobiopterin metabolism
Organism: Salmonella enterica subsp enterica serovar Enteritidis str CDC 2010K 1725
3 reactions and 2 genes.

1. 6, 7-Dihydropteridine Reductase (DHPR), EC 1.5.1.34
   6,7-dihydrobiopterin + proton + Nicotinamide adenine dinucleotide - reduced → Nicotinamide adenine dinucleotide + 5,6,7,8-tetrahydrobiopterin  (cytosol)
   Genes: SEEE1725_RS30200

2. GTP Cyclohydrolase I (GTPCI), EC 3.5.4.16
   GTP + Water → 7,8-dihydroneopterin 3-triphosphate(4-) + Formate + proton  (cytosol)
   Genes: 886726.3.3079_1.peg

3. NADPH:6, 7-Dihydropteridine Oxidoreductase Ec:1.5.1.34 (r0398)
   6,7-dihydrobiopterin + proton + Nicotinamide adenine dinucleotide phosphate - reduced → Nicotinamide adenine dinucleotide phosphate + 5,6,7,8-tetrahydrobiopterin  (cytosol)
   Genes: SEEE1725_RS30200

Genes: SEEE1725_RS30200, 886726.3.3079_1.peg